Pathway: Lipoic acid metabolism - Bacteroides thetaiotaomicron 7330
KEGG pathway btho00785
Organism: Bacteroides thetaiotaomicron 7330 (Prokaryotes > Bacteria > Bacteroidota > Bacteroides)
Genes are placed on KEGG's reference pathway by orthology. The organism may not use every step.
Class: Metabolism > Metabolism of cofactors and vitamins

## Lipoic acid biosynthesis, plants and bacteria, octanoyl-ACP => dihydrolipoyl-E2/H (module M00881, complete in this genome)
1. Octanoyl-[acp] => [Lipoyl-carrier protein E2]-N6-octanoyl-L-lysine. Octanoyl-[acp] + Lipoyl-carrier protein E2 <=> [Lipoyl-carrier protein E2]-N6-octanoyl-L-lysine + Acyl-carrier protein (R12427, EC 2.3.1.181). Catalysed by lipoyl(octanoyl) transferase: lipB (Btheta7330_02705).
2. [Lipoyl-carrier protein E2]-N6-octanoyl-L-lysine => Enzyme N6-(dihydrolipoyl)lysine. [Lipoyl-carrier protein E2]-N6-octanoyl-L-lysine + [Fe-S] cluster scaffold protein carrying a [4Fe-4S]2+ cluster + 2 S-Adenosyl-L-methionine + 2 Reduced [2Fe-2S] ferredoxin + 8 H+ <=> Enzyme N6-(dihydrolipoyl)lysine + [Fe-S] cluster scaffold protein + 2 Hydrogen sulfide + 4 Fe2+ + 2 L-Methionine + 2 5'-Deoxyadenosine + 2 Oxidized [2Fe-2S] ferredoxin (R12423, EC 2.8.1.8). Catalysed by lipoyl synthase: lipA (Btheta7330_03915).
3. From the substrate of step 1: Octanoyl-[acp] => [Glycine cleavage system H]-N6-octanoyl-L-lysine. Octanoyl-[acp] + Glycine cleavage system H <=> [Glycine cleavage system H]-N6-octanoyl-L-lysine + Acyl-carrier protein (R12428, EC 2.3.1.181). Catalysed by lipoyl(octanoyl) transferase: lipB.
4. [Glycine cleavage system H]-N6-octanoyl-L-lysine => Dihydrolipoylprotein. [Glycine cleavage system H]-N6-octanoyl-L-lysine + [Fe-S] cluster scaffold protein carrying a [4Fe-4S]2+ cluster + 2 S-Adenosyl-L-methionine + 2 Reduced [2Fe-2S] ferredoxin + 8 H+ <=> Dihydrolipoylprotein + [Fe-S] cluster scaffold protein + 2 Hydrogen sulfide + 4 Fe2+ + 2 L-Methionine + 2 5'-Deoxyadenosine + 2 Oxidized [2Fe-2S] ferredoxin (R12424, EC 2.8.1.8). Catalysed by lipoyl synthase: lipA.

## Glycine cleavage system (module M00621, complete in this genome)
1. Glycine + Lipoylprotein <=> [Protein]-S8-aminomethyldihydrolipoyllysine + CO2 (R03425, EC 1.4.4.2). Catalysed by glycine cleavage system P protein (glycine dehydrogenase): gcvP (Btheta7330_02717).
2. [Protein]-S8-aminomethyldihydrolipoyllysine + Tetrahydrofolate <=> Dihydrolipoylprotein + 5,10-Methylenetetrahydrofolate + Ammonia (R04125, EC 2.1.2.10). Catalysed by glycine cleavage system T protein (aminomethyltransferase): gcvT (Btheta7330_03394).
3. Dihydrolipoylprotein <=> Lipoylprotein. Dihydrolipoylprotein + NAD+ <=> Lipoylprotein + NADH + H+ (R03815, EC 1.8.1.4). Catalysed by dihydrolipoyl dehydrogenase: lpd (Btheta7330_03068), pdhD (Btheta7330_05120).
4. From the substrate of step 2: Glycine + Tetrahydrofolate => Ammonia + 5,10-Methylenetetrahydrofolate. Glycine + Tetrahydrofolate + NAD+ <=> 5,10-Methylenetetrahydrofolate + Ammonia + CO2 + NADH + H+ (R01221, EC 1.4.1.27). Catalysed by glycine cleavage system P protein (glycine dehydrogenase): gcvP; dihydrolipoyl dehydrogenase: lpd, pdhD; glycine cleavage system T protein (aminomethyltransferase): gcvT; glycine cleavage system H protein: gcvH (Btheta7330_04378).

## Further reactions
* Enzyme N6-(dihydrolipoyl)lysine <=> Enzyme N6-(lipoyl)lysine. Enzyme N6-(dihydrolipoyl)lysine + NAD+ <=> Enzyme N6-(lipoyl)lysine + NADH + H+ (R07618, EC 1.8.1.4). Catalysed by dihydrolipoyl dehydrogenase: lpd, pdhD.
* Links Thiamin diphosphate + 3-Methyl-2-oxobutanoic acid and 2-Methyl-1-hydroxypropyl-ThPP. 3-Methyl-2-oxobutanoic acid + Thiamin diphosphate <=> 2-Methyl-1-hydroxypropyl-ThPP + CO2 (R07599, EC 1.2.4.4). Catalysed by 2-oxoisovalerate dehydrogenase E1 component: bfmBAB (Btheta7330_03065).
* Links 2-Methyl-1-hydroxypropyl-ThPP + Enzyme N6-(lipoyl)lysine and Thiamin diphosphate + [Dihydrolipoyllysine-residue (2-methylpropanoyl)transferase] S-(2-methylpropanoyl)dihydrolipoyllysine. 2-Methyl-1-hydroxypropyl-ThPP + Enzyme N6-(lipoyl)lysine <=> [Dihydrolipoyllysine-residue (2-methylpropanoyl)transferase] S-(2-methylpropanoyl)dihydrolipoyllysine + Thiamin diphosphate (R07600, EC 1.2.4.4). Catalysed by 2-oxoisovalerate dehydrogenase E1 component: bfmBAB.
* Links Thiamin diphosphate + 4-Methyl-2-oxopentanoate and 3-Methyl-1-hydroxybutyl-ThPP. 4-Methyl-2-oxopentanoate + Thiamin diphosphate <=> 3-Methyl-1-hydroxybutyl-ThPP + CO2 (R07601, EC 1.2.4.4). Catalysed by 2-oxoisovalerate dehydrogenase E1 component: bfmBAB.
* Links 3-Methyl-1-hydroxybutyl-ThPP + Enzyme N6-(lipoyl)lysine and Thiamin diphosphate + [Dihydrolipoyllysine-residue (2-methylpropanoyl)transferase] S-(3-methylbutanoyl)dihydrolipoyllysine. 3-Methyl-1-hydroxybutyl-ThPP + Enzyme N6-(lipoyl)lysine <=> [Dihydrolipoyllysine-residue (2-methylpropanoyl)transferase] S-(3-methylbutanoyl)dihydrolipoyllysine + Thiamin diphosphate (R07602, EC 1.2.4.4). Catalysed by 2-oxoisovalerate dehydrogenase E1 component: bfmBAB.
* Links Thiamin diphosphate + (S)-3-Methyl-2-oxopentanoic acid and 2-Methyl-1-hydroxybutyl-ThPP. (S)-3-Methyl-2-oxopentanoic acid + Thiamin diphosphate <=> 2-Methyl-1-hydroxybutyl-ThPP + CO2 (R07603, EC 1.2.4.4). Catalysed by 2-oxoisovalerate dehydrogenase E1 component: bfmBAB.
* Links 2-Methyl-1-hydroxybutyl-ThPP + Enzyme N6-(lipoyl)lysine and Thiamin diphosphate + [Dihydrolipoyllysine-residue (2-methylpropanoyl)transferase] S-(2-methylbutanoyl)dihydrolipoyllysine. 2-Methyl-1-hydroxybutyl-ThPP + Enzyme N6-(lipoyl)lysine <=> [Dihydrolipoyllysine-residue (2-methylpropanoyl)transferase] S-(2-methylbutanoyl)dihydrolipoyllysine + Thiamin diphosphate (R07604, EC 1.2.4.4). Catalysed by 2-oxoisovalerate dehydrogenase E1 component: bfmBAB.
* [Dihydrolipoyllysine-residue succinyltransferase] S-glutaryldihydrolipoyllysine => Enzyme N6-(dihydrolipoyl)lysine + Glutaryl-CoA. Glutaryl-CoA + Enzyme N6-(dihydrolipoyl)lysine <=> CoA + [Dihydrolipoyllysine-residue succinyltransferase] S-glutaryldihydrolipoyllysine (R02571, EC 2.3.1.61). Catalysed by 2-oxoglutarate dehydrogenase E2 component (dihydrolipoamide succinyltransferase): pdhC (Btheta7330_03066).
* [Dihydrolipoyllysine-residue succinyltransferase] S-succinyldihydrolipoyllysine => Succinyl-CoA + Enzyme N6-(dihydrolipoyl)lysine. Succinyl-CoA + Enzyme N6-(dihydrolipoyl)lysine <=> CoA + [Dihydrolipoyllysine-residue succinyltransferase] S-succinyldihydrolipoyllysine (R02570, EC 2.3.1.61). Catalysed by 2-oxoglutarate dehydrogenase E2 component (dihydrolipoamide succinyltransferase): pdhC.
* (R)-Lipoate => Lipoyl-AMP. ATP + (R)-Lipoate <=> Diphosphate + Lipoyl-AMP (R07770, EC 6.3.1.20). Catalysed by lipoate---protein ligase: lplA (Btheta7330_03067).
* Octanoic acid => [Lipoyl-carrier protein E2]-N6-octanoyl-L-lysine. ATP + Octanoic acid + Lipoyl-carrier protein E2 <=> [Lipoyl-carrier protein E2]-N6-octanoyl-L-lysine + AMP + Diphosphate (R12429, EC 6.3.1.20). Catalysed by lipoate---protein ligase: lplA.
* (R)-Lipoate => Lipoylprotein. ATP + (R)-Lipoate + Glycine cleavage system H <=> Lipoylprotein + AMP + Diphosphate (R12433, EC 6.3.1.20). Catalysed by lipoate---protein ligase: lplA.
* Dihydrolipoate => Dihydrolipoyl-AMP. ATP + Dihydrolipoate <=> Dihydrolipoyl-AMP + Diphosphate (R12434). Catalysed by lipoate---protein ligase: lplA.
* (R)-Lipoate => Enzyme N6-(lipoyl)lysine. ATP + (R)-Lipoate + Lipoyl-carrier protein E2 <=> Enzyme N6-(lipoyl)lysine + AMP + Diphosphate (R12449, EC 6.3.1.20). Catalysed by lipoate---protein ligase: lplA.

## Modules complete in this genome
* Glycine cleavage system (M00621)
* Pyruvate oxidation, pyruvate => acetyl-CoA (M00307)
* Lipoic acid biosynthesis, plants and bacteria, octanoyl-ACP => dihydrolipoyl-E2/H (M00881)
